AGORA2 Acinetobacter baumannii AB TG2018: Heme synthesis
Organism: Acinetobacter baumannii AB TG2018
9 reactions and 8 genes.

1. Ferrochelatase, Cytosol
   Fe2+ + Protoporphyrin → 2 proton + Protoheme  (cytosol)
   Genes: B771_RS0103735

2. Heme O synthase, EC 2.5.1.-
   Farnesyl diphosphate + Water + Protoheme → Heme O + Diphosphate  (cytosol)
   Genes: B771_RS0116330

3. glutamate-1-semialdehyde aminotransferase, EC 5.4.3.8
   L-Glutamate 1-semialdehyde ⇌ 5-Amino-4-oxopentanoate  (cytosol)
   Genes: B771_RS0106085

4. Porphobilinogen Synthase, EC 4.2.1.24
   2 5-Amino-4-oxopentanoate → 2 Water + proton + Porphobilinogen  (cytosol)
   Genes: B771_RS0110195

5. Hydroxymethylbilane Synthase, EC 2.5.1.61, 4.3.1.8
   Water + 4 Porphobilinogen → Hydroxymethylbilane + 4 Ammonium  (cytosol)
   Genes: B771_RS0108265

6. Uroporphyrinogen-Iii Synthase, EC 4.2.1.75
   Hydroxymethylbilane → Water + Uroporphyrinogen III  (cytosol)
   Genes: B771_RS0108270

7. Uroporphyrinogen Decarboxylase (Uroporphyrinogen Iii), EC 4.1.1.37
   4 proton + Uroporphyrinogen III → 4 Carbon dioxide + Coproporphyrinogen III  (cytosol)
   Genes: B771_RS0119470

8. Coproporphyrinogen Oxidase (O2 Required), EC 1.3.3.3
   Coproporphyrinogen III + 2 proton + O2 → 2 Carbon dioxide + 2 Water + Protoporphyrinogen IX  (cytosol)
   Genes: B771_RS0109015

9. uroporphyrinogen decarboxylase (uroporphyrinogen I), EC 4.1.1.37
   UroporphyrinogenI + 4 proton → 4 Carbon dioxide + Coproporphyrinogen I  (cytosol)
   Genes: B771_RS0119470